One subsystem of C_acetobutylicum (DriesClose/Validation-PaRMMoSaHN), a genome-scale metabolic model of an organism or community that the file does not name: 9 reactions and 3 genes.

1. Acetamide amidohydrolase, EC 3.5.1.4
   H2O + Acetamide => NH3 + Acetate  (cytosol)
   Genes: BCPNCO_13700 or BCPNCO_15220

2. L-Arginine:oxygen 2-oxidoreductase (decarboxylating), EC 1.13.12.1
   O2 + L-Arginine => H2O + CO2 + 4-Guanidinobutanamide  (cytosol)
   Genes: BCPNCO_11945

3. 4-Guanidinobutanamide amidohydrolase, EC 3.5.1.4
   H2O + 4-Guanidinobutanamide => NH3 + 4-Guanidinobutanoate  (cytosol)
   Genes: BCPNCO_13700 or BCPNCO_15220

4. 4-Guanidinobutanoate amidinohydrolase, EC 3.5.3.7
   H2O + 4-Guanidinobutanoate => Urea + GABA  (cytosol)

5. 2-phenylacetamide amidohydrolase, EC 3.5.1.4
   H2O + H+ + 2-Phenylacetamide => NH3 + PACT  (cytosol)
   Genes: BCPNCO_13700 or BCPNCO_15220

6. Indole-3-acetamide amidohydrolase, EC 3.5.1.4
   H2O + Indole-3-acetamide => NH3 + Indoleacetate  (cytosol)
   Genes: BCPNCO_13700 or BCPNCO_15220

7. AMID5, EC 3.5.1.4
   H2O + Acrylamide => NH3 + Acrylate  (cytosol)
   Genes: BCPNCO_13700 or BCPNCO_15220

8. Acylamide aminohydrolase, EC 3.5.1.4
   H2O + Benzamide => NH3 + Benzoate  (cytosol)
   Genes: BCPNCO_13700 or BCPNCO_15220

9. Monocarboxylic acid amide amidohydrolase, EC 3.5.1.4
   H2O + Monocarboxylic acid amide => NH3 + Carboxylic acid  (cytosol)
   Genes: BCPNCO_13700 or BCPNCO_15220

Subsystem: L-arginine degradation X (arginine monooxygenase pathway)